AGORA2 Bacillus nov ERR2221302: Beta-alanine metabolism
Organism: Bacillus nov ERR2221302
4 reactions and 3 genes.

- 4-Aminobutanal + H2O + NAD+ → 4-Aminobutanoate + 2 H+ + NADH in the cytosol. Aminobutyraldehyde Dehydrogenase (EC 1.2.1.-, 1.2.1.19, 1.2.1.3), encoded by ERR2221302.contigs.RAST.CDS.1831 or ERR2221302.contigs.RAST.CDS.5116.
- 4-Aminobutanal + H2O + NADP+ ⇌ 4-Aminobutanoate + 2 H+ + NADPH in the cytosol. 4-Aminobutyraldehyde:nad[c]+ oxidoreductase (EC 1.2.1.3), encoded by ERR2221302.contigs.RAST.CDS.1831 or ERR2221302.contigs.RAST.CDS.5116.
- L-aspartate + H+ → beta-alanine + CO2 in the cytosol. Aspartate 1-Decarboxylase (EC 4.1.1.11, 4.1.1.15), encoded by ERR2221302.contigs.RAST.CDS.3219.
- beta-Aminopropion aldehyde + H2O + NAD+ → beta-alanine + 2 H+ + NADH in the cytosol. Beta-Aminopropion Aldehyde:NAD+ Oxidoreductase, encoded by ERR2221302.contigs.RAST.CDS.1831 or ERR2221302.contigs.RAST.CDS.5116.